Transport, extracellular in an organism or community that the file does not name
Subsystem of Ecoli_WT_Glc (lasillje/MSC-Thermo), a genome-scale metabolic model of an organism or community that the file does not name. It holds 22 reactions.
The model file names no subsystems; reactions are grouped by the subsystem or pathway that their identifiers have in BiGG, VMH, KEGG or MetaCyc, so a group may be only a fragment of its pathway.

- 4-Aminobutanoate [extracellular space] <=> 4-Aminobutanoate [cytosol]. ABUTt2, no gene assigned.
- Acetate [extracellular space] + H+ [extracellular space] <=> Acetate [cytosol] + H+ [cytosol]. Acetate reversible transport via proton symport, no gene assigned.
- asp-L [extracellular space] + H+ [extracellular space] <=> asp-L [cytosol] + H+ [cytosol]. ASPt2, no gene assigned.
- Choline C5H14NO [extracellular space] + H+ [cytosol] <=> Choline C5H14NO [cytosol] + H+ [extracellular space]. CHLt2r, no gene assigned.
- co2tot [extracellular space] + H+ [extracellular space] <=> co2tot [cytosol] + H+ [cytosol]. CO2 transporter via diffusion, no gene assigned.
- Formate [extracellular space] + H+ [extracellular space] <=> Formate [cytosol] + H+ [cytosol]. Formate transport via diffusion, no gene assigned.
- D-Fructose [extracellular space] + Phosphoenolpyruvate [cytosol] <=> D-Fructose 6-phosphate [cytosol] + Pyruvate [cytosol]. Fructose transport via PEP:Pyr PTS (f6p generating), no gene assigned.
- glc-D [extracellular space] <=> glc-D [cytosol]. D-glucose transport in via proton symport, no gene assigned.
- H2O [extracellular space] <=> H2O [cytosol]. H2O transport via diffusion, no gene assigned.
- H+ [cytosol] + charge [cytosol] <=> H+ [extracellular space] + charge [extracellular space]. Proton diffusion, no gene assigned.
- NMN C11H14N2O8P [extracellular space] + H2O [cytosol] + charge [cytosol] <=> Nicotinamide [cytosol] + Alpha-D-Ribose 5-phosphate [cytosol] + 1.877 H+ [cytosol] + 0.106005 H+ [extracellular space] + charge [extracellular space]. NMN transport via NMN glycohydrolase (EC 3.2.2.14), no gene assigned.
- Potassium [extracellular space] + H+ [cytosol] <=> Potassium [cytosol] + H+ [extracellular space]. Potassium reversible transport  via proton symport, no gene assigned.
- lys-L [extracellular space] + H+ [cytosol] <=> lys-L [cytosol] + H+ [extracellular space]. L lysine reversible transport via proton symport, no gene assigned.
- NMN C11H14N2O8P [extracellular space] + 0.893995 H+ [extracellular space] <=> NMN C11H14N2O8P [cytosol] + H+ [cytosol]. NMN permease, no gene assigned.
- O2 [extracellular space] <=> O2 [cytosol]. O2 transport  diffusion, no gene assigned.
- Phosphate [extracellular space] + 1.88788 H+ [extracellular space] <=> Phosphate [cytosol] + 2 H+ [cytosol]. Phosphate reversible transport via symport, no gene assigned.
- pro-L [extracellular space] <=> pro-L [cytosol]. L proline reversible transport via proton symport, no gene assigned.
- Sodium [extracellular space] + pro-L [extracellular space] + H+ [cytosol] <=> Sodium [cytosol] + pro-L [cytosol] + 1.11315 H+ [extracellular space]. Na+/Proline-L symporter, no gene assigned.
- Ornithine [cytosol] + Putrescine [extracellular space] + H+ [cytosol] <=> Ornithine [extracellular space] + Putrescine [cytosol] + H+ [extracellular space]. Putrescine/ornithine antiporter, no gene assigned.
- Putrescine [extracellular space] + 2 H+ [cytosol] <=> Putrescine [cytosol] + 2 H+ [extracellular space]. PTRCt2r, no gene assigned.
- Sodium [extracellular space] + ser-L [extracellular space] + 0.831936 H+ [cytosol] <=> Sodium [cytosol] + ser-L [cytosol] + 1.11315 H+ [extracellular space]. L-serine via sodium symport, no gene assigned.
- Sodium [extracellular space] + thr-L [extracellular space] + 0.852501 H+ [cytosol] <=> Sodium [cytosol] + thr-L [cytosol] + 1.11315 H+ [extracellular space]. L-threonine  via sodium symport, no gene assigned.